E. coli iJR904 (bioasp/meneco-pp): Methylglyoxal Metabolism
Organism: an organism or community that the file does not name
7 reactions.
The model file names no subsystems; reactions are grouped by the subsystem or pathway that their identifiers have in BiGG, VMH, KEGG or MetaCyc, so a group may be only a fragment of its pathway.

1. Aminoacetone:oxygen oxidoreductase(deaminating)(flavin-containing) (AACTOOR), EC 1.4.3.21, 1.4.3.4, 1.4.3.6
   Aminoacetone + H2O + O2 → Hydrogen peroxide + Methylglyoxal + Ammonium  (cytosol)

2. Aldose reductase (methylglyoxal) (ALR2), EC 1.1.1, 1.1.1.-
   H+ + Methylglyoxal + NADPH → Acetol cytosol + NADP+  (cytosol)

3. Glyoxalase III (GLYOX3), EC 4.2.1.130
   H2O + Methylglyoxal → H+ + lac-D  (cytosol)

4. D-Lactaldehyde:NAD+ 1-oxidoreductase (LALDO2x), EC 1.1.1.78, 1.1.1.79
   H+ + Methylglyoxal + NADH → lald-D + NAD+  (cytosol)

5. Lacaldehyde reductase (R-propane-1,2-diol forming) (LCARR), EC 1.1.1.77
   H+ + lald-D + NADH ⇌ NAD+ + (R)-Propane-1,2-diol  (cytosol)

6. L-Lactaldehyde:NADP+ 1-oxidoreductase (LALDO3), EC 1.1.1.283, 1.2.1.49
   H+ + Methylglyoxal + NADPH → NADP+ + lald-L  (cytosol)

7. Methylglyoxal synthase (MGSA), EC 4.2.3.3
   Dihydroxyacetone phosphate → Methylglyoxal + Phosphate  (cytosol)